HOT1A3_2OrMore_gapfill_model_SEED_model (wosnat/HOT1A3-model): Vitamin B6 metabolism
Organism: an organism or community that the file does not name
11 reactions and 9 genes.
The model file names no subsystems; reactions are grouped by the subsystem or pathway that their identifiers have in BiGG, VMH, KEGG or MetaCyc, so a group may be only a fragment of its pathway.

reaction | equation | compartment | EC | gene rule | PMID
D-erythrose 4-phosphate:NAD+ oxidoreductase | H2O + NAD + D-Erythrose4-phosphate => NADH + 2 H+ + 4-Phosphoerythronate | cytosol_0 | 1.2.1.72 | ACZ81_RS11725 or ACZ81_RS03940 | -
4-phospho-D-erythronate:NAD+ 2-oxidoreductase | NAD + 4-Phosphoerythronate <=> NADH + H+ + 2-Oxo-3-hydroxy-4-phosphobutanoate | cytosol_0 | 1.1.1.290 | ACZ81_RS12310 | -
O-Phospho-4-hydroxy-L-threonine:2-oxoglutarate aminotransferase | 2-Oxoglutarate + 4-(Phosphonooxy)-threonine <=> L-Glutamate + 2-Oxo-3-hydroxy-4-phosphobutanoate | cytosol_0 | 2.6.1.52 | ACZ81_RS10685 | -
Pyridoxamine-5'-phosphate:oxygen oxidoreductase (deaminating) | H2O + O2 + Pyridoxamine phosphate => NH3 + Pyridoxal phosphate + H2O2 | cytosol_0 | 1.4.3.5 | ACZ81_RS08605 or ACZ81_RS13095 | -
NAD-dependent threonine 4-phosphate dehydrogenase | NAD + 4-(Phosphonooxy)-threonine <=> NADH + H+ + 2-Amino-3-oxo-4-phosphonooxybutyrate | cytosol_0 | 1.1.1.262 | ACZ81_RS03495 | -
rxn05116 | H+ + 2-Amino-3-oxo-4-phosphonooxybutyrate => CO2 + 3-Amino-2-oxopropyl phosphate | cytosol_0 | - | ACZ81_RS03495 | -
pyridoxine 5'-phosphate synthase | 1-deoxy-D-xylulose5-phosphate + 3-Amino-2-oxopropyl phosphate => 2 H2O + Phosphate + H+ + Pyridoxine phosphate | cytosol_0 | 2.6.99.2 | ACZ81_RS03545 | -
Pyridoxine 5-phosphate:oxygen oxidoreductase (deaminating) | O2 + Pyridoxine phosphate => Pyridoxal phosphate + H2O2 | cytosol_0 | 1.4.3.5 | ACZ81_RS08605 or ACZ81_RS13095 | -
Pyridoxamine:oxygen oxidoreductase (deaminating) | H2O + O2 + PM => NH3 + H2O2 + Pyridoxal | cytosol_0 | 1.4.3.5 | ACZ81_RS13095 | -
O-Phospho-4-hydroxy-L-threonine phospho-lyase (adding water) | H2O + 4-(Phosphonooxy)-threonine => Phosphate + 4-Hydroxy-L-threonine | cytosol_0 | 4.2.3.1 | ACZ81_RS15055 | -
Pyridoxine:oxygen oxidoreductase (deaminating) | O2 + Pyridoxol => H2O2 + Pyridoxal | cytosol_0 | 1.1.3.12, 1.4.3.5 | ACZ81_RS08605 or ACZ81_RS13095 | -

Genes: ACZ81_RS03545, ACZ81_RS11725, ACZ81_RS03940, ACZ81_RS08605, ACZ81_RS13095, ACZ81_RS03495, ACZ81_RS12310, ACZ81_RS15055, ACZ81_RS10685